Sulfur cycle - Polaribacter sp. ALD11
KEGG pathway poa01320
Organism: Polaribacter sp. ALD11 (Prokaryotes > Bacteria > Bacteroidota > Polaribacter)
The steps and any description are KEGG's general ones. This genome's genes are matched to them by orthology.
Only part of this genome's gene assignments is listed here.
Class: Pathway map

## Assimilatory sulfate reduction, sulfate => H2S (module M00176, partly present)
(1) Sulfate => Adenylyl sulfate. ATP + Sulfate <=> Diphosphate + Adenylyl sulfate (R00529, EC 2.7.7.4). Catalysed by sulfate adenylyltransferase subunit 1: CW731_13090; sulfate adenylyltransferase subunit 2: CW731_13085.
(2) Adenylyl sulfate => 3'-Phosphoadenylyl sulfate. Reaction R00509.
(3) 3'-Phosphoadenylyl sulfate => Sulfite. Thioredoxin + 3'-Phosphoadenylyl sulfate <=> Thioredoxin disulfide + Sulfite + Adenosine 3',5'-bisphosphate (R02021, EC 1.8.4.8). Catalysed by phosphoadenosine phosphosulfate reductase: CW731_13080.
(4) Sulfite => Hydrogen sulfide. Hydrogen sulfide + 3 NADP+ + 3 H2O <=> Sulfite + 3 NADPH + 3 H+ (R00858, EC 1.8.1.2). Catalysed by sulfite reductase (NADPH) flavoprotein alpha-component: CW731_03705. Alternatively: Hydrogen sulfide + 6 Oxidized ferredoxin + 3 H2O <=> Sulfite + 6 Reduced ferredoxin + 6 H+ (R00859, EC 1.8.7.1). Catalysed by sulfite reductase (ferredoxin): CW731_13100.

## Other genes on the map
- CW731_01300: quinol oxidase [K05908; EC 1.8.5.2]
